Inositol phosphate metabolism in Enterococcus faecium UAA1280
Subsystem of AGORA2 Enterococcus faecium UAA1280, a genome-scale metabolic model of Enterococcus faecium UAA1280, version 2.01. It holds 3 reactions and 1 gene.

- H2O + 1D-myo-inositol 1-phosphate(2-) → myo-inositol + phosphate in the cytosol. Myo-Inositol 1-Phosphatase (EC 3.1.3.25), encoded by UA3_RS08240.
- H2O + 1D-myo-inositol 3-phosphate(2-) → myo-inositol + phosphate in the cytosol. Myo-Inositol 3-Phosphatase (EC 3.1.3.25), encoded by UA3_RS08240.
- H2O + 1D-myo-inositol 4-phosphate(2-) → myo-inositol + phosphate in the cytosol. Myo-Inositol 4-Phosphatase (EC 3.1.3.25), encoded by UA3_RS08240.